A KEGG organism pathway
Organism: Burkholderia gladioli BSR3 (Prokaryotes > Bacteria > Betaproteobacteria > Burkholderia)
The steps and any description are KEGG's general ones. This genome's genes are matched to them by orthology.
Only part of this genome's gene assignments is listed here.

[Reaction sequence 1 (genes listed for only part of it)]
(1) L-Aspartate => 4-Phospho-L-aspartate. ATP + L-Aspartate <=> ADP + 4-Phospho-L-aspartate (R00480, EC 2.7.2.4). Catalysed by aspartate kinase: bgla_1g26470.
(2) 4-Phospho-L-aspartate => L-Aspartate 4-semialdehyde. L-Aspartate 4-semialdehyde + Orthophosphate + NADP+ <=> 4-Phospho-L-aspartate + NADPH + H+ (R02291, EC 1.2.1.11). Catalysed by aspartate-semialdehyde dehydrogenase: bgla_2g18170.
(3) L-Aspartate 4-semialdehyde => (2S,4S)-4-Hydroxy-2,3,4,5-tetrahydrodipicolinate. L-Aspartate 4-semialdehyde + Pyruvate <=> (2S,4S)-4-Hydroxy-2,3,4,5-tetrahydrodipicolinate + H2O (R10147, EC 4.3.3.7). Catalysed by 4-hydroxy-tetrahydrodipicolinate synthase: bgla_2g23840, bgla_2g25230.
(4) (2S,4S)-4-Hydroxy-2,3,4,5-tetrahydrodipicolinate => 2,3,4,5-Tetrahydrodipicolinate. Reaction R04198 or R04199.
(5) 2,3,4,5-Tetrahydrodipicolinate => N-Succinyl-2-L-amino-6-oxoheptanedioate. Reaction R04365.
(6) N-Succinyl-2-L-amino-6-oxoheptanedioate => N-Succinyl-LL-2,6-diaminoheptanedioate. N-Succinyl-LL-2,6-diaminoheptanedioate + 2-Oxoglutarate <=> N-Succinyl-2-L-amino-6-oxoheptanedioate + L-Glutamate (R04475, EC 2.6.1.17). Catalysed by acetylornithine/N-succinyldiaminopimelate aminotransferase: bgla_1g31960.
(7) N-Succinyl-LL-2,6-diaminoheptanedioate => LL-2,6-Diaminoheptanedioate. N-Succinyl-LL-2,6-diaminoheptanedioate + H2O <=> Succinate + LL-2,6-Diaminoheptanedioate (R02734, EC 3.5.1.18). Catalysed by succinyl-diaminopimelate desuccinylase: bgla_4p3110.
(8) LL-2,6-Diaminoheptanedioate => meso-2,6-Diaminoheptanedioate. Reaction R02735.
(9) meso-2,6-Diaminoheptanedioate => L-Lysine. meso-2,6-Diaminoheptanedioate <=> L-Lysine + CO2 (R00451, EC 4.1.1.20). Catalysed by diaminopimelate decarboxylase: bgla_1g03400.

[Reaction sequence 2]
(1) L-Aspartate => 4-Phospho-L-aspartate. Reaction R00480 (bgla_1g26470), as in step 1 of reaction sequence 1.
(2) 4-Phospho-L-aspartate => L-Aspartate 4-semialdehyde. Reaction R02291 (bgla_2g18170), as in step 2 of reaction sequence 1.
(3) L-Aspartate 4-semialdehyde => L-Homoserine. L-Homoserine + NAD+ <=> L-Aspartate 4-semialdehyde + NADH + H+ (R01773, EC 1.1.1.3). Catalysed by homoserine dehydrogenase: bgla_1g23230, bgla_2g04250. Alternatively: L-Homoserine + NADP+ <=> L-Aspartate 4-semialdehyde + NADPH + H+ (R01775, EC 1.1.1.3). Catalysed by homoserine dehydrogenase: bgla_1g23230, bgla_2g04250.
(4) L-Homoserine => O-Phospho-L-homoserine. ATP + L-Homoserine <=> ADP + O-Phospho-L-homoserine (R01771, EC 2.7.1.39). Catalysed by homoserine kinase type II: bgla_2g21430.
(5) O-Phospho-L-homoserine => L-Threonine. O-Phospho-L-homoserine + H2O <=> L-Threonine + Orthophosphate (R01466, EC 4.2.3.1). Catalysed by threonine synthase: bgla_1g23220.

[Reaction sequence 3 (genes listed for only part of it)]
(1) Chorismate => Anthranilate. Chorismate + Ammonia <=> Anthranilate + Pyruvate + H2O (R00985, EC 4.1.3.27). Catalysed by anthranilate synthase component I: bgla_1g04760; anthranilate synthase component II: bgla_1g04750, bgla_1g16580. Alternatively: Chorismate + L-Glutamine <=> Anthranilate + Pyruvate + L-Glutamate (R00986, EC 4.1.3.27). Catalysed by anthranilate synthase component I: bgla_1g04760; anthranilate synthase component II: bgla_1g04750, bgla_1g16580.
(2) Anthranilate => N-(5-Phospho-D-ribosyl)anthranilate. Reaction R01073.
(3) N-(5-Phospho-D-ribosyl)anthranilate => 1-(2-Carboxyphenylamino)-1-deoxy-D-ribulose 5-phosphate. Reaction R03509.
(4) 1-(2-Carboxyphenylamino)-1-deoxy-D-ribulose 5-phosphate => Indoleglycerol phosphate. 1-(2-Carboxyphenylamino)-1-deoxy-D-ribulose 5-phosphate <=> Indoleglycerol phosphate + CO2 + H2O (R03508, EC 4.1.1.48). Catalysed by indole-3-glycerol phosphate synthase: bgla_1g04730.
(5) Indoleglycerol phosphate => L-Tryptophan. L-Serine + Indoleglycerol phosphate <=> L-Tryptophan + D-Glyceraldehyde 3-phosphate + H2O (R02722, EC 4.2.1.20). Catalysed by tryptophan synthase alpha chain: bgla_2g18110; tryptophan synthase beta chain: bgla_2g18130.

[Reaction sequence 4 (genes listed for only part of it)]
(1) Glycerone phosphate <=> D-Glyceraldehyde 3-phosphate. D-Glyceraldehyde 3-phosphate <=> Glycerone phosphate (R01015, EC 5.3.1.1). Catalysed by triosephosphate isomerase (TIM): bgla_1g29310.
(2) D-Glyceraldehyde 3-phosphate <=> 3-Phospho-D-glyceroyl phosphate. Reaction R01061 or R01063.
(3) 3-Phospho-D-glyceroyl phosphate <=> 3-Phospho-D-glycerate. ATP + 3-Phospho-D-glycerate <=> ADP + 3-Phospho-D-glyceroyl phosphate (R01512, EC 2.7.2.3). Catalysed by phosphoglycerate kinase: bgla_1g33230.
(4) 3-Phospho-D-glycerate <=> 2-Phospho-D-glycerate. 2-Phospho-D-glycerate <=> 3-Phospho-D-glycerate (R01518, EC 5.4.2.11). Catalysed by 2,3-bisphosphoglycerate-dependent phosphoglycerate mutase: bgla_1g35480; 2,3-bisphosphoglycerate-dependent phosphoglycerate mutase: bgla_1g06130.
(5) 2-Phospho-D-glycerate <=> Phosphoenolpyruvate. 2-Phospho-D-glycerate <=> Phosphoenolpyruvate + H2O (R00658, EC 4.2.1.11). Catalysed by enolase 1/2/3: bgla_1g27760.
(6) Phosphoenolpyruvate => Pyruvate. Reaction R00200.

[Reaction sequence 5]
(1) 3-Phospho-D-glycerate <=> 3-Phosphonooxypyruvate. 3-Phospho-D-glycerate + NAD+ <=> 3-Phosphonooxypyruvate + NADH + H+ (R01513, EC 1.1.1.95). Catalysed by D-3-phosphoglycerate dehydrogenase / 2-oxoglutarate reductase: bgla_1g38400, bgla_2g19120, bgla_2g26690.
(2) 3-Phosphonooxypyruvate <=> O-Phospho-L-serine. O-Phospho-L-serine + 2-Oxoglutarate <=> 3-Phosphonooxypyruvate + L-Glutamate (R04173, EC 2.6.1.52). Catalysed by phosphoserine aminotransferase: bgla_1g09590, bgla_1p0770.
(3) O-Phospho-L-serine => L-Serine. O-Phospho-L-serine + H2O <=> L-Serine + Orthophosphate (R00582, EC 3.1.3.3). Catalysed by phosphoserine phosphatase: bgla_1g22580.

[Reaction sequence 6]
(1) Oxaloacetate + Acetyl-CoA => Citrate. Citrate + CoA <=> Acetyl-CoA + H2O + Oxaloacetate (R00351, EC 2.3.3.1, 2.3.3.5). Catalysed by citrate synthase: bgla_1g14960, bgla_1g32410, bgla_2g18260; 2-methylcitrate synthase: bgla_2g28770.
(2) Citrate => Isocitrate. Citrate <=> cis-Aconitate + H2O (R01325, EC 4.2.1.3). Catalysed by aconitate hydratase: bgla_2g18370, bgla_2g24090; aconitate hydratase 2 / 2-methylisocitrate dehydratase: bgla_1g19470. Then: Isocitrate <=> cis-Aconitate + H2O (R01900, EC 4.2.1.3). Catalysed by aconitate hydratase: bgla_2g18370, bgla_2g24090; aconitate hydratase 2 / 2-methylisocitrate dehydratase: bgla_1g19470. Alternatively: Citrate <=> Isocitrate (R01324, EC 4.2.1.3). Catalysed by aconitate hydratase: bgla_2g18370, bgla_2g24090; aconitate hydratase 2 / 2-methylisocitrate dehydratase: bgla_1g19470.
(3) Isocitrate => 2-Oxoglutarate. Isocitrate + NADP+ <=> Oxalosuccinate + NADPH + H+ (R01899, EC 1.1.1.42). Catalysed by isocitrate dehydrogenase: bgla_1g32290, bgla_1g32300. Then: Oxalosuccinate <=> 2-Oxoglutarate + CO2 (R00268, EC 1.1.1.42). Catalysed by isocitrate dehydrogenase: bgla_1g32290, bgla_1g32300. Alternatively: Isocitrate + NADP+ <=> 2-Oxoglutarate + CO2 + NADPH + H+ (R00267, EC 1.1.1.42). Catalysed by isocitrate dehydrogenase: bgla_1g32290, bgla_1g32300.

[Reaction sequence 7 (genes listed for only part of it)]
(1) L-Threonine => 2-Oxobutanoate. L-Threonine <=> 2-Oxobutanoate + Ammonia (R00996, EC 4.3.1.19). Catalysed by threonine dehydratase: bgla_1g24170, bgla_1g34460, bgla_2g09870, bgla_2g24970.
(2) 2-Oxobutanoate => (S)-2-Aceto-2-hydroxybutanoate. Reaction R08648.
(3) (S)-2-Aceto-2-hydroxybutanoate => (R)-3-Hydroxy-3-methyl-2-oxopentanoate. Reaction R05069.
(4) (R)-3-Hydroxy-3-methyl-2-oxopentanoate => (R)-2,3-Dihydroxy-3-methylpentanoate. Reaction R05068.
(5) (R)-2,3-Dihydroxy-3-methylpentanoate => (S)-3-Methyl-2-oxopentanoic acid. (R)-2,3-Dihydroxy-3-methylpentanoate <=> (S)-3-Methyl-2-oxopentanoic acid + H2O (R05070, EC 4.2.1.9). Catalysed by dihydroxy-acid dehydratase: bgla_1g31560.
(6) (S)-3-Methyl-2-oxopentanoic acid <=> L-Isoleucine. L-Isoleucine + 2-Oxoglutarate <=> (S)-3-Methyl-2-oxopentanoic acid + L-Glutamate (R02199, EC 2.6.1.42). Catalysed by branched-chain amino acid aminotransferase: bgla_2g03140, bgla_2g04840.

[Reaction sequence 8 (genes listed for only part of it)]
(1) L-Aspartate => 4-Phospho-L-aspartate. Reaction R00480 (bgla_1g26470), as in step 1 of reaction sequence 1.
(2) 4-Phospho-L-aspartate => L-Aspartate 4-semialdehyde. Reaction R02291 (bgla_2g18170), as in step 2 of reaction sequence 1.
(3) L-Aspartate 4-semialdehyde => L-Homoserine. Reaction R01773 (bgla_1g23230, bgla_2g04250), as in step 3 of reaction sequence 2. Alternatively: Reaction R01775 (bgla_1g23230, bgla_2g04250), as in step 3 of reaction sequence 2.
(4) L-Homoserine => O-Succinyl-L-homoserine. Succinyl-CoA + L-Homoserine <=> CoA + O-Succinyl-L-homoserine (R01777, EC 2.3.1.46). Catalysed by homoserine O-acetyltransferase/O-succinyltransferase: bgla_1g38050, bgla_2g15720.
(5) O-Succinyl-L-homoserine => L-Cystathionine. Reaction R03260.
(6) From the product of step 3: L-Homoserine => O-Phospho-L-homoserine. Reaction R01771 (bgla_2g21430), as in step 4 of reaction sequence 2.
(7) O-Phospho-L-homoserine => L-Cystathionine. Reaction R13363.
(8) L-Cystathionine => L-Homocysteine. L-Cystathionine + H2O <=> L-Homocysteine + Ammonia + Pyruvate (R01286, EC 4.4.1.13). Catalysed by cysteine-S-conjugate beta-lyase: bgla_1g22590.
(9) L-Homocysteine => L-Methionine. 5-Methyltetrahydrofolate + L-Homocysteine <=> Tetrahydrofolate + L-Methionine (R00946, EC 2.1.1.13). Catalysed by 5-methyltetrahydrofolate--homocysteine methyltransferase: bgla_1g36080, bgla_1g36090, bgla_2g01550. Alternatively: 5-Methyltetrahydropteroyltri-L-glutamate + L-Homocysteine <=> Tetrahydropteroyltri-L-glutamate + L-Methionine (R04405, EC 2.1.1.14). Catalysed by 5-methyltetrahydropteroyltriglutamate--homocysteine methyltransferase: bgla_1g21960, bgla_2g16160.

[Reaction sequence 9 (genes listed for only part of it)]
(1) L-Glutamate => N-Acetyl-L-glutamate. Reaction R00259.
(2) N-Acetyl-L-glutamate => N-Acetyl-L-glutamate 5-phosphate. Reaction R02649.
(3) N-Acetyl-L-glutamate 5-phosphate => N-Acetyl-L-glutamate 5-semialdehyde. Reaction R03443.
(4) N-Acetyl-L-glutamate 5-semialdehyde => N-Acetylornithine. N-Acetylornithine + 2-Oxoglutarate <=> N-Acetyl-L-glutamate 5-semialdehyde + L-Glutamate (R02283, EC 2.6.1.11). Catalysed by acetylornithine/N-succinyldiaminopimelate aminotransferase: bgla_1g31960.
(5) N-Acetylornithine + Carbamoyl phosphate => N-Acetyl-L-citrulline. Reaction R07245.
(6) N-Acetyl-L-citrulline => L-Citrulline. N-Acetyl-L-citrulline + H2O <=> Acetate + L-Citrulline (R09107, EC 3.5.1.16). Catalysed by acetylornithine deacetylase: bgla_1g24160, bgla_2g25420.
(7) L-Citrulline + L-Aspartate => N-(L-Arginino)succinate. ATP + L-Citrulline + L-Aspartate <=> AMP + Diphosphate + N-(L-Arginino)succinate (R01954, EC 6.3.4.5). Catalysed by argininosuccinate synthase: bgla_1g16400, bgla_1g36990.
(8) N-(L-Arginino)succinate => L-Arginine + Fumarate. N-(L-Arginino)succinate <=> Fumarate + L-Arginine (R01086, EC 4.3.2.1). Catalysed by argininosuccinate lyase: bgla_1g16410, bgla_1g16460, bgla_1g31200.

[Further reactions]
(R)-2,3-Dihydroxy-3-methylbutanoate => 3-Methyl-2-oxobutanoic acid. (R)-2,3-Dihydroxy-3-methylbutanoate <=> 3-Methyl-2-oxobutanoic acid + H2O (R04441, EC 4.2.1.9). Catalysed by dihydroxy-acid dehydratase: bgla_1g31560.
3-Methyl-2-oxobutanoic acid <=> L-Valine. L-Valine + 2-Oxoglutarate <=> 3-Methyl-2-oxobutanoic acid + L-Glutamate (R01214, EC 2.6.1.42). Catalysed by branched-chain amino acid aminotransferase: bgla_2g03140, bgla_2g04840.
Phosphoenolpyruvate + D-Erythrose 4-phosphate => 2-Dehydro-3-deoxy-D-arabino-heptonate 7-phosphate. Phosphoenolpyruvate + D-Erythrose 4-phosphate + H2O <=> 2-Dehydro-3-deoxy-D-arabino-heptonate 7-phosphate + Orthophosphate (R01826, EC 2.5.1.54). Catalysed by 3-deoxy-7-phosphoheptulonate synthase: bgla_1g06620, bgla_2g24870.
L-Methionine => S-Adenosyl-L-methionine. Orthophosphate + Diphosphate + S-Adenosyl-L-methionine <=> ATP + L-Methionine + H2O (R00177, EC 2.5.1.6). Catalysed by S-adenosylmethionine synthetase: bgla_1g37870.
S-Adenosyl-L-homocysteine => S-Ribosyl-L-homocysteine. S-Adenosyl-L-homocysteine + H2O <=> S-Ribosyl-L-homocysteine + Adenine (R00194, EC 3.2.2.9). Catalysed by adenosylhomocysteine nucleosidase: bgla_1g17470.
N-Acetylornithine => L-Ornithine. N-Acetylornithine + H2O <=> Acetate + L-Ornithine (R00669, EC 3.5.1.16). Catalysed by acetylornithine deacetylase: bgla_1g24160, bgla_2g25420.
D-Fructose 6-phosphate + D-Glyceraldehyde 3-phosphate <=> D-Erythrose 4-phosphate + D-Xylulose 5-phosphate (R01067, EC 2.2.1.1). Catalysed by transketolase: bgla_1g05720.
Sedoheptulose 7-phosphate + D-Glyceraldehyde 3-phosphate <=> D-Ribose 5-phosphate + D-Xylulose 5-phosphate (R01641, EC 2.2.1.1). Catalysed by transketolase: bgla_1g05720.
D-Fructose 1,6-bisphosphate <=> D-Glyceraldehyde 3-phosphate. D-Fructose 1,6-bisphosphate <=> Glycerone phosphate + D-Glyceraldehyde 3-phosphate (R01068, EC 4.1.2.13). Catalysed by fructose-bisphosphate aldolase, class II: bgla_1g33210.
(R)-2-Methylmalate => 2-Methylmaleate. (R)-2-Methylmalate <=> 2-Methylmaleate + H2O (R03896, EC 4.2.1.35). Catalysed by 3-isopropylmalate/(R)-2-methylmalate dehydratase large subunit: bgla_2g17100, bgla_2g18210; 3-isopropylmalate/(R)-2-methylmalate dehydratase small subunit: bgla_2g17090.
2-Methylmaleate => D-erythro-3-Methylmalate. 2-Methylmaleate + H2O <=> D-erythro-3-Methylmalate (R03898, EC 4.2.1.35). Catalysed by 3-isopropylmalate/(R)-2-methylmalate dehydratase large subunit: bgla_2g17100, bgla_2g18210; 3-isopropylmalate/(R)-2-methylmalate dehydratase small subunit: bgla_2g17090.
Phenylpyruvate => L-Phenylalanine. L-Phenylalanine + 2-Oxoglutarate <=> Phenylpyruvate + L-Glutamate (R00694, EC 2.6.1.57). Catalysed by aromatic-amino-acid transaminase: bgla_1g28890, bgla_2g14000.
3-(4-Hydroxyphenyl)pyruvate => L-Tyrosine. L-Tyrosine + 2-Oxoglutarate <=> 3-(4-Hydroxyphenyl)pyruvate + L-Glutamate (R00734, EC 2.6.1.57). Catalysed by aromatic-amino-acid transaminase: bgla_1g28890, bgla_2g14000.
Prephenate => L-Arogenate. Oxaloacetate + L-Arogenate <=> L-Aspartate + Prephenate (R01731, EC 2.6.1.57). Catalysed by aromatic-amino-acid transaminase: bgla_1g28890, bgla_2g14000.
L-Serine => O-Acetyl-L-serine. L-Serine + Acetyl-CoA <=> O-Acetyl-L-serine + CoA (R00586, EC 2.3.1.30). Catalysed by serine O-acetyltransferase: bgla_1g26570, bgla_2g01170.
1-(5-Phospho-D-ribosyl)-ATP => Phosphoribosyl-AMP. 1-(5-Phospho-D-ribosyl)-ATP + H2O <=> Phosphoribosyl-AMP + Diphosphate (R04035, EC 3.6.1.31). Catalysed by phosphoribosyl-ATP pyrophosphohydrolase: bgla_1g03840.
Phosphoribosyl-AMP => 5-(5-Phospho-D-ribosylaminoformimino)-1-(5-phosphoribosyl)-imidazole-4-carboxamide. Phosphoribosyl-AMP + H2O <=> 5-(5-Phospho-D-ribosylaminoformimino)-1-(5-phosphoribosyl)-imidazole-4-carboxamide (R04037, EC 3.5.4.19). Catalysed by phosphoribosyl-AMP cyclohydrolase: bgla_1g03830.
L-Aspartate 4-semialdehyde => L-2,4-Diaminobutanoate. L-Glutamate + L-Aspartate 4-semialdehyde <=> 2-Oxoglutarate + L-2,4-Diaminobutanoate (R06977, EC 2.6.1.76). Catalysed by diaminobutyrate-2-oxoglutarate transaminase: bgla_1g14730.
alpha-Isopropylmalate => (2R,3S)-3-Isopropylmalate. (2R,3S)-3-Isopropylmalate <=> alpha-Isopropylmalate (R10170, EC 4.2.1.33). Catalysed by 3-isopropylmalate/(R)-2-methylmalate dehydratase large subunit: bgla_2g17100, bgla_2g18210; 3-isopropylmalate/(R)-2-methylmalate dehydratase small subunit: bgla_2g17090.
L-Aspartate => L-Alanine. L-Aspartate <=> L-Alanine + CO2 (R00397, EC 4.1.1.12). Catalysed by aspartate 4-decarboxylase: bgla_1g34720.
L-Aspartate => L-Asparagine. ATP + L-Aspartate + L-Glutamine + H2O <=> AMP + Diphosphate + L-Asparagine + L-Glutamate (R00578, EC 6.3.5.4). Catalysed by asparagine synthase (glutamine-hydrolysing): bgla_2g28170.
L-Glutamate => L-Glutamine. ATP + L-Glutamate + Ammonia <=> ADP + Orthophosphate + L-Glutamine (R00253, EC 6.3.1.2). Catalysed by glutamine synthetase: bgla_1g28260, bgla_1g28370.
L-Glutamine => L-Glutamate. 2 L-Glutamate + NADP+ <=> L-Glutamine + 2-Oxoglutarate + NADPH + H+ (R00114, EC 1.4.1.13). Catalysed by glutamate synthase (NADPH) large chain: bgla_1g03580; glutamate synthase (NADPH) small chain: bgla_1g03590.
L-Threonine <=> Glycine. L-Threonine <=> Glycine + Acetaldehyde (R00751, EC 4.1.2.48). Catalysed by threonine aldolase: bgla_1g16470, bgla_1g36910, bgla_2g12120, bgla_2g18230, bgla_2g28410.
Glycine <=> L-Serine. 5,10-Methylenetetrahydrofolate + Glycine + H2O <=> Tetrahydrofolate + L-Serine (R00945, EC 2.1.2.1). Catalysed by glycine hydroxymethyltransferase: bgla_1g07320, bgla_2g04800.
L-Serine => Pyruvate. L-Serine <=> Pyruvate + Ammonia (R00220, EC 4.3.1.17, 4.3.1.19). Catalysed by L-serine dehydratase: bgla_1g01160, bgla_2g06640; threonine dehydratase: bgla_1g24170, bgla_1g34460, bgla_2g09870, bgla_2g24970.
2-Oxoglutarate <=> L-Glutamate. L-Alanine + 2-Oxoglutarate <=> Pyruvate + L-Glutamate (R00258, EC 2.6.1.2). Catalysed by alanine-synthesizing transaminase: bgla_1g23240.
O-Acetyl-L-serine => S-Sulfo-L-cysteine. O-Acetyl-L-serine + Thiosulfate <=> S-Sulfo-L-cysteine + Acetate (R03132, EC 2.5.1.144). Catalysed by S-sulfo-L-cysteine synthase (O-acetyl-L-serine-dependent): bgla_1g09720.
L-Leucine <=> 4-Methyl-2-oxopentanoate. L-Leucine + 2-Oxoglutarate <=> 4-Methyl-2-oxopentanoate + L-Glutamate (R01090, EC 2.6.1.42). Catalysed by branched-chain amino acid aminotransferase: bgla_2g03140, bgla_2g04840.

The pathway described above: Biosynthesis of amino acids - Burkholderia gladioli BSR3
KEGG pathway bgd01230
Class: Pathway map

[Modules complete in this genome]
Valine/isoleucine biosynthesis, pyruvate => valine / 2-oxobutanoate => isoleucine (M00019)
Serine biosynthesis, glycerate-3P => serine (M00020)
Shikimate pathway, phosphoenolpyruvate + erythrose-4P => chorismate (M00022)
Tryptophan biosynthesis, chorismate => tryptophan (M00023)
Phenylalanine biosynthesis, chorismate => phenylpyruvate => phenylalanine (M00024)
Tyrosine biosynthesis, chorismate => HPP => tyrosine (M00025)
Histidine biosynthesis, PRPP => histidine (M00026)
Ornithine biosynthesis, glutamate => ornithine (M00028)
Citrate cycle, first carbon oxidation, oxaloacetate => 2-oxoglutarate (M00010)
Glycolysis, core module involving three-carbon compounds (M00002)
Pentose phosphate pathway, non-oxidative phase, fructose-6P => ribose-5P (M00007)
Lysine biosynthesis, succinyl-DAP pathway, aspartate => lysine (M00016)
Threonine biosynthesis, aspartate => homoserine => threonine (M00018)
Isoleucine biosynthesis, threonine => 2-oxobutanoate => isoleucine (M00570)
Leucine biosynthesis, 2-oxoisovalerate => 2-oxoisocaproate (M00432)
